Galactose metabolism in Sulfolobus solfataricus (strain ATCC 35092 / DSM 1617 / JCM 11322 / P2)
Subsystem of Path2Models BMID000000141612, a genome-scale metabolic model of Sulfolobus solfataricus (strain ATCC 35092 / DSM 1617 / JCM 11322 / P2). It holds 8 reactions and 13 genes.
The model assigns no subsystems; reactions are grouped by the KEGG pathway of their KEGG reaction, so a group may be only a fragment of its pathway. Arrows are two-way because the pipeline did not curate directions.

reaction | equation | compartment | EC | gene rule | PMID
alpha-D-Glucose 1-phosphate 1,6-phosphomutase | alpha-D-glucose 6-phosphate(2-) <=> alpha-D-glucose 1-phosphate(2-) | intracellular | 5.4.2.10, 5.4.2.2, 5.4.2.5, 5.4.2.6, 5.4.2.8 | glmM or MetaCyc_GCH2_195_MONOMER | -
UTP:alpha-D-glucose-1-phosphate uridylyltransferase | H(+) + diphosphate(3-) + UDP-D-glucose(2-) <=> H(+) + UTP (3-) + alpha-D-glucose 1-phosphate(2-) | intracellular | 2.7.7.9 | SSO_RS04135 or MetaCyc_GCH2_783_MONOMER | -
sucrose glucohydrolase | sucrose + H2O <=> beta-D-fructofuranose + D-glucopyranose | intracellular | 3.2.1.10, 3.2.1.20, 3.2.1.26, 3.2.1.48 | malA | -
Lactose galactohydrolase | H2O + lactose <=> D-galactopyranose + alpha-D-glucose | intracellular | 3.2.1.108, 3.2.1.23 | bgaS | -
Galactan galactohydrolase | H2O + galactan <=> galactan + D-galactopyranose | intracellular | 3.2.1.23 | bgaS | -
UDP-glucose 4-epimerase | UDP-D-glucose(2-) <=> UDP-alpha-D-galactose | intracellular | 5.1.3.2 | SSO_RS00805 or SSO_RS04125 or MetaCyc_GCH2_152_MONOMER or MetaCyc_GCH2_781_MONOMER or MetaCyc_GCH2_2773_MONOMER | -
D-Galactonate hydro-lyase | D-galactonate <=> 2-dehydro-3-deoxy-D-galactonate + H2O | intracellular | 4.2.1.6 | SSO_RS12925 | -
N-acetyl-D-galactosamine 6-phosphate amidohydrolase | H2O + N-acetyl-D-galactosamine 6-phosphate <=> acetate + D-galactosamine 6-phosphate | intracellular | 3.5.1.25 | MetaCyc_GCH2_2477_MONOMER | -